Oxidative Phosphorylation in Komagataeibacter medellinensis NBRC 3288
Subsystem of KBase model GCF_000182745.2, a genome-scale metabolic model of Komagataeibacter medellinensis NBRC 3288. It holds 7 reactions and 23 genes.
The model file names no subsystems; reactions are grouped by the subsystem or pathway that their identifiers have in BiGG, VMH, KEGG or MetaCyc, so a group may be only a fragment of its pathway.

1. hydrogenase (ubiquinone-8: 2 protons) (rxn10118_c0), EC 1.18.99.1
   2 H+ [cytosol] + H2 [cytosol] + Ubiquinone-8 [cytosol] -> 2 H+ [extracellular space] + Ubiquinol-8 [cytosol]
   Genes: GLX_RS05135 and GLX_RS05110 and GLX_RS00660 and GLX_RS15455 and GLX_RS05130

2. succinate dehyrdogenase (rxn10126_c0)
   FADH2 + Ubiquinone-8 -> FAD + H+ + Ubiquinol-8  (cytosol)
   Genes: (GLX_RS10265 and GLX_RS10270) or GLX_RS10280 or GLX_RS10275

3. quinone reductase (rxn08976_c0), EC 1.6.5.2, 1.6.5.3
   NADH + H+ + 2-Demethylmenaquinone 8 -> NAD + 2-Demethylmenaquinol 8  (cytosol)
   Genes: GLX_RS06135 and GLX_RS01475

4. Glucose dehydrogenase (ubiquinone-8 as acceptor) (rxn10116_c0)
   H2O [cytosol] + D-Glucose [cytosol] + Ubiquinone-8 [extracellular space] -> H+ [cytosol] + GLCN [cytosol] + Ubiquinol-8 [extracellular space]
   Genes: GLX_RS03130 and GLX_RS06125 and GLX_RS06120

5. NADH dehydrogenase (menaquinone-8 & 0 protons) (rxn08971_c0), EC 1.6.5.3
   NADH + H+ + Menaquinone 8 -> NAD + Menaquinol 8  (cytosol)
   Genes: GLX_RS06135 and GLX_RS01475

6. cytochrome oxidase bd (menaquinol-8: 2 protons) (rxn10806_c0)
   0.5 O2 [cytosol] + 2 H+ [cytosol] + Menaquinol 8 [cytosol] -> H2O [cytosol] + 2 H+ [extracellular space] + Menaquinone 8 [cytosol]
   Genes: GLX_RS09260 or GLX_RS13755 or (GLX_RS00660 and GLX_RS15455) or GLX_RS08490 or GLX_RS13765 or (GLX_RS00665 and GLX_RS15450) or GLX_RS10280 or GLX_RS13770 or GLX_RS13760

7. glycerol-3-phosphate dehydrogenase (menaquinone-8) (rxn08557_c0), EC 1.1.99.5
   Glycerol-3-phosphate + Menaquinone 8 -> Glycerone-phosphate + Menaquinol 8  (cytosol)
   Genes: GLX_RS01445

Genes: GLX_RS05135, GLX_RS05110, GLX_RS00660, GLX_RS15455, GLX_RS05130, GLX_RS10265, GLX_RS10270, GLX_RS10280, GLX_RS10275, GLX_RS06135, GLX_RS01475, GLX_RS03130, GLX_RS06125, GLX_RS06120, GLX_RS01445, GLX_RS09260, GLX_RS13755, GLX_RS08490, GLX_RS13765, GLX_RS00665, GLX_RS15450, GLX_RS13770, GLX_RS13760